One subsystem of Generated by homology with MetaCyc database (JunGeng/Microbiota-D3), a genome-scale metabolic model of Dorea formicigenerans ATCC 27755: 5 reactions and 6 genes.

1. glucosamine 6-phosphate isomerase;glucosamine-6-phosphate deaminase, EC 3.5.99.6
   alpha-D-glucosamine 6-phosphate + H2O <=> ammonium + beta-D-fructofuranose 6-phosphate  (system)
   Genes: nagB or nagB

2. phosphohexose isomerase;phosphoglucose isomerase;glucose-6-phosphate isomerase;Glucose-6-phosphate isomerase;glucose 6-phosphate isomerase, EC 5.3.1.9
   D-glucose-6-phosphate <=> beta-D-fructofuranose 6-phosphate  (system)
   Genes: NQ560_RS14670

3. glucokinase;alpha-D-glucopyranose 6-kinase;ATP:D-glucose 6-phosphotransferase;hexokinase, EC 2.7.1.1, 2.7.1.2
   ATP + D-Glucose => ADP + D-glucose-6-phosphate + H+  (system)
   Genes: NQ560_RS14125 or NQ560_RS09410

4. UDP-N-acetylglucosamine pyrophosphorylase;N-acetylglucosamine-1-phosphate uridylyltransferase;N-acetylglucosamine-1-phosphate uridyltransferase;UDP-N-acetylglucosamine diphosphorylase, EC 2.7.7.23
   N-acetyl-alpha-D-glucosamine 1-phosphate + H+ + UTP => diphosphate + UDP-N-acetyl-alpha-D-glucosamine  (system)
   Genes: NQ560_RS07195

5. UDP-N-acetylglucosamine C4-epimerase;UDP-N-acetylgalactosamine 4-epimerase;UDP-N-acetylglucosamine 4-epimerase;UDP-N-acetylglucosamine 4'-epimerase;UDP-N-acetyl-glucosamine 4-epimerase, EC 5.1.3.7
   UDP-N-acetyl-alpha-D-glucosamine <=> UDP-N-acetyl-alpha-D-galactosamine  (system)
   Genes: galE

Genes: nagB, NQ560_RS14125, NQ560_RS09410, galE, NQ560_RS14670, NQ560_RS07195

Subsystem: UDP-N-acetyl-D-galactosamine biosynthesis II